DNA replication - Bacillus subtilis subsp. subtilis AG1839
KEGG pathway bsut03030
Organism: Bacillus subtilis subsp. subtilis AG1839 (Prokaryotes > Bacteria > Bacilli > Bacillus)
Genes are placed on KEGG's reference pathway by orthology. The organism may not use every step.
Class: Genetic Information Processing > Replication and repair

[Genes]
* yorL (BSUB_02191): DNA polymerase; phage SPbeta [K02337; EC 2.7.7.7]
* dnaE (BSUB_03111): DNA polymerase III DnaE [K02337; EC 2.7.7.7]
* polC (BSUB_01790): DNA polymerase III PolC [K03763; EC 2.7.7.7]
* dnaX (BSUB_00025): DNA polymerase III subunits gamma and tau [K02343; EC 2.7.7.7]
* holB (BSUB_00042): DNA polymerase III subunit delta' [K02341; EC 2.7.7.7]
* holA (BSUB_02733): DNA polymerase III subunit delta [K02340; EC 2.7.7.7]
* dnaN (BSUB_00002): DNA polymerase III subunit beta [K02338; EC 2.7.7.7]
* dnaC (BSUB_04295): replicative DNA helicase [K02314; EC 5.6.2.3]
* dnaG (BSUB_02698): DNA primase [K02316; EC 2.7.7.101]
* ssbB (BSUB_03865): single-strand DNA-binding protein [K03111]
* ssbA (BSUB_04344): single-strand DNA-binding protein [K03111]
* BSUB_02362: ypeP [K03469; EC 3.1.26.4]
* BSUB_02364: ypdQ [K03469; EC 3.1.26.4]
* rnhB (BSUB_01737): ribonuclease HII [K03470; EC 3.1.26.4]
* rnhC (BSUB_03050): ribonuclease HIII [K03471; EC 3.1.26.4]
* polA (BSUB_03097): DNA polymerase I [K02335; EC 2.7.7.7]
* ligA (BSUB_00733): NAD-dependent DNA ligase LigA [K01972; EC 6.5.1.2]
